One subsystem of iCY1106 (Fxe/biomodels), a genome-scale metabolic model of an organism or community that the file does not name: 9 reactions and 17 genes.

1. histone-lysine N-methyltransferase, EC 2.1.1.43
   s-adenosyl-l-methionine + Protein lysine → H+ + s-adenosyl-l-homocysteine + Protein N6-methyl-L-lysine  (cytoplasm)
   Genes: (MA-090-327) or (MA-334-331) or (MA-189-327) or (MA-120-330) or (MA-023-20) or (MA-297-303)

2. histone-lysine N-methyltransferase, EC 2.1.1.43
   s-adenosyl-l-methionine + Protein N6-methyl-L-lysine → H+ + s-adenosyl-l-homocysteine + Protein N6,N6-dimethyl-L-lysine  (cytoplasm)
   Genes: (MA-090-327) or (MA-334-331) or (MA-189-327) or (MA-120-330) or (MA-023-20) or (MA-297-303)

3. histone-lysine N-methyltransferase, EC 2.1.1.43
   s-adenosyl-l-methionine + Protein N6,N6-dimethyl-L-lysine → s-adenosyl-l-homocysteine + Protein N6,N6,N6-trimethyl-L-lysine  (cytoplasm)
   Genes: (MA-090-327) or (MA-334-331) or (MA-189-327) or (MA-120-330) or (MA-023-20) or (MA-297-303)

4. Hydrolases, EC 3.4.-.-
   2 H2O + Protein N6,N6,N6-trimethyl-L-lysine → 2 Protein + N6,N6,N6-Trimethyl-L-lysine  (cytoplasm)
   Genes: (MA-213-102 and MA-153-89 and MA-189-140) or (MA-297-283)

5. N6,N6,N6-Trimethyl-L-lysine,2-oxoglutarate:oxygen oxidoreductase, EC 1.14.11.8
   2-oxoglutarate + oxygen + N6,N6,N6-Trimethyl-L-lysine → CO2 + succinate + 3-Hydroxy-N6,N6,N6-trimethyl-L-lysine  (cytoplasm)
   Genes: MA-173-235

6. 3-hydroxy-6-N-trimethyllysine aldolase, EC 4.1.2.-
   3-Hydroxy-N6,N6,N6-trimethyl-L-lysine → glycine + 4-Trimethylammoniobutanal  (cytoplasm)

7. aldehyde dehydrogenase family 7 member A1, EC 1.2.1.3
   H2O + nad+ + 4-Trimethylammoniobutanal → 2 H+ + NADH + 4-Trimethylammoniobutanoate  (cytoplasm)
   Genes: (MA-073-414) or (MA-115-3) or (MA-090-227) or (MA-173-218)

8. gamma-butyrobetaine dioxygenase, EC 1.14.11.1
   2-oxoglutarate + oxygen + 4-Trimethylammoniobutanoate → CO2 + succinate + carnitine  (cytoplasm)
   Genes: MA-184-469

9. aldehyde dehydrogenase family 7 member A1, EC 1.2.1.3
   nad+ + H2O + 4-Trimethylammoniobutanal → NADH + 2 H+ + 4-Trimethylammoniobutanoate  (mitochondrion)
   Genes: (MA-173-218) or (MA-184-103)

Subsystem: Amino Acid Metabolism:Lysine degradation